Citrate cycle (TCA cycle) - Janthinobacterium sp. 17J80-10
KEGG pathway jaj00020
Organism: Janthinobacterium sp. 17J80-10 (Prokaryotes > Bacteria > Betaproteobacteria > Janthinobacterium)
Derived from the reference map by orthology, which does not show that the pathway is active here.
Class: Metabolism > Carbohydrate metabolism

The citrate cycle (TCA cycle, Krebs cycle) is an important aerobic pathway for the final steps of the oxidation of carbohydrates and fatty acids. The cycle starts with acetyl-CoA, the activated form of acetate, derived from glycolysis and pyruvate oxidation for carbohydrates and from beta oxidation of fatty acids. The two-carbon acetyl group in acetyl-CoA is transferred to the four-carbon compound of oxaloacetate to form the six-carbon compound of citrate. In a series of reactions two carbons in citrate are oxidized to CO2 and the reaction pathway supplies NADH for use in the oxidative phosphorylation and other metabolic processes. The pathway also supplies important precursor metabolites including 2-oxoglutarate. At the end of the cycle the remaining four-carbon part is transformed back to oxaloacetate. According to the genome sequence data, many organisms seem to lack genes for the full cycle, but contain genes for specific segments.

Citrate cycle (TCA cycle, Krebs cycle) (module M00009, complete in this genome):
Step 1: Acetyl-CoA + Oxaloacetate <=> Citrate. Citrate + CoA <=> Acetyl-CoA + H2O + Oxaloacetate (R00351, EC 2.3.3.1, 2.3.3.5). Catalysed by citrate synthase: gltA (EKL02_12200); 2-methylcitrate synthase: EKL02_07715.
Step 2: Citrate <=> Isocitrate. Citrate <=> cis-Aconitate + H2O (R01325, EC 4.2.1.3). Catalysed by aconitate hydratase: acnA (EKL02_12250); aconitate hydratase 2 / 2-methylisocitrate dehydratase: acnB (EKL02_11095). Then: Isocitrate <=> cis-Aconitate + H2O (R01900, EC 4.2.1.3). Catalysed by aconitate hydratase: acnA; aconitate hydratase 2 / 2-methylisocitrate dehydratase: acnB. Alternatively: Citrate <=> Isocitrate (R01324, EC 4.2.1.3). Catalysed by aconitate hydratase: acnA; aconitate hydratase 2 / 2-methylisocitrate dehydratase: acnB.
Step 3: Isocitrate => 2-Oxoglutarate. Isocitrate + NADP+ <=> Oxalosuccinate + NADPH + H+ (R01899, EC 1.1.1.42). Catalysed by isocitrate dehydrogenase: EKL02_14625. Then: Oxalosuccinate <=> 2-Oxoglutarate + CO2 (R00268, EC 1.1.1.42). Catalysed by isocitrate dehydrogenase: EKL02_14625. Alternatively: Isocitrate + NADP+ <=> 2-Oxoglutarate + CO2 + NADPH + H+ (R00267, EC 1.1.1.42). Catalysed by isocitrate dehydrogenase: EKL02_14625.
Step 4: 2-Oxoglutarate + Enzyme N6-(lipoyl)lysine => [Dihydrolipoyllysine-residue succinyltransferase] S-succinyldihydrolipoyllysine. 2-Oxoglutarate + Thiamin diphosphate <=> 3-Carboxy-1-hydroxypropyl-ThPP + CO2 (R00621, EC 1.2.4.2). Catalysed by 2-oxoglutarate dehydrogenase E1 component: EKL02_12195. Then: 3-Carboxy-1-hydroxypropyl-ThPP + Enzyme N6-(lipoyl)lysine <=> [Dihydrolipoyllysine-residue succinyltransferase] S-succinyldihydrolipoyllysine + Thiamin diphosphate (R03316, EC 1.2.4.2). Catalysed by 2-oxoglutarate dehydrogenase E1 component: EKL02_12195. Alternatively: 2-Oxoglutarate + Enzyme N6-(lipoyl)lysine <=> [Dihydrolipoyllysine-residue succinyltransferase] S-succinyldihydrolipoyllysine + CO2 (R01700, EC 1.2.4.2). Catalysed by 2-oxoglutarate dehydrogenase E1 component: EKL02_12195.
Step 5: [Dihydrolipoyllysine-residue succinyltransferase] S-succinyldihydrolipoyllysine <=> Succinyl-CoA + Enzyme N6-(dihydrolipoyl)lysine. Succinyl-CoA + Enzyme N6-(dihydrolipoyl)lysine <=> CoA + [Dihydrolipoyllysine-residue succinyltransferase] S-succinyldihydrolipoyllysine (R02570, EC 2.3.1.61). Catalysed by 2-oxoglutarate dehydrogenase E2 component (dihydrolipoamide succinyltransferase): odhB (EKL02_12190).
Step 6: Enzyme N6-(dihydrolipoyl)lysine <=> Enzyme N6-(lipoyl)lysine. Enzyme N6-(dihydrolipoyl)lysine + NAD+ <=> Enzyme N6-(lipoyl)lysine + NADH + H+ (R07618, EC 1.8.1.4). Catalysed by dihydrolipoyl dehydrogenase: lpdA (EKL02_00695), lpdA (EKL02_06625), EKL02_10190, lpdA (EKL02_12185).
Step 7: Succinyl-CoA <=> Succinate. ATP + Succinate + CoA <=> ADP + Orthophosphate + Succinyl-CoA (R00405, EC 6.2.1.5). Catalysed by succinyl-CoA synthetase alpha subunit: sucD (EKL02_05175); succinyl-CoA synthetase beta subunit: EKL02_05170. Alternatively: Succinyl-CoA + Acetate <=> Acetyl-CoA + Succinate (R10343, EC 2.8.3.18). Catalysed by succinyl-CoA:acetate CoA-transferase: EKL02_11460.
Step 8: Succinate <=> Fumarate. Quinone + Succinate <=> Hydroquinone + Fumarate (R02164, EC 1.3.5.1). Catalysed by succinate dehydrogenase flavoprotein subunit: EKL02_12215; succinate dehydrogenase iron-sulfur subunit: EKL02_12210; succinate dehydrogenase cytochrome b subunit: sdhC (EKL02_12225); succinate dehydrogenase membrane anchor subunit: sdhD (EKL02_12220).
Step 9: Fumarate <=> (S)-Malate. (S)-Malate <=> Fumarate + H2O (R01082, EC 4.2.1.2). Catalysed by fumarate hydratase, class I: EKL02_07525; fumarate hydratase, class II: fumC (EKL02_06130).
Step 10: (S)-Malate <=> Oxaloacetate. (S)-Malate + NAD+ <=> Oxaloacetate + NADH + H+ (R00342, EC 1.1.1.37). Catalysed by malate dehydrogenase: EKL02_12235.

Pyruvate oxidation, pyruvate => acetyl-CoA (module M00307, complete in this genome):
Step 1: Pyruvate + Thiamin diphosphate => 2-(alpha-Hydroxyethyl)thiamine diphosphate. Pyruvate + Thiamin diphosphate <=> 2-(alpha-Hydroxyethyl)thiamine diphosphate + CO2 (R00014, EC 1.2.4.1). Catalysed by pyruvate dehydrogenase E1 component: aceE (EKL02_06610).
Step 2: 2-(alpha-Hydroxyethyl)thiamine diphosphate + Enzyme N6-(lipoyl)lysine <=> [Dihydrolipoyllysine-residue acetyltransferase] S-acetyldihydrolipoyllysine + Thiamin diphosphate (R03270, EC 1.2.4.1). Catalysed by pyruvate dehydrogenase E1 component: aceE.
Step 3: [Dihydrolipoyllysine-residue acetyltransferase] S-acetyldihydrolipoyllysine <=> Acetyl-CoA + Enzyme N6-(dihydrolipoyl)lysine. Acetyl-CoA + Enzyme N6-(dihydrolipoyl)lysine <=> CoA + [Dihydrolipoyllysine-residue acetyltransferase] S-acetyldihydrolipoyllysine (R02569, EC 2.3.1.12). Catalysed by pyruvate dehydrogenase E2 component (dihydrolipoyllysine-residue acetyltransferase): EKL02_00700, aceF (EKL02_06615), EKL02_11720.
* Alternative to steps 1-3: Pyruvate => Acetyl-CoA. Pyruvate + CoA + NAD+ <=> Acetyl-CoA + CO2 + NADH + H+ (R00209, EC 1.2.1.104). Catalysed by pyruvate dehydrogenase E1 component: aceE; dihydrolipoyl dehydrogenase: lpdA, EKL02_10190; pyruvate dehydrogenase E2 component (dihydrolipoyllysine-residue acetyltransferase): EKL02_00700, aceF, EKL02_11720.
Step 4: Enzyme N6-(dihydrolipoyl)lysine <=> Enzyme N6-(lipoyl)lysine. Reaction R07618 (lpdA, EKL02_10190), as in step 6 of module M00009.

Further reactions:
* Oxaloacetate => Phosphoenolpyruvate. GTP + Oxaloacetate <=> GDP + Phosphoenolpyruvate + CO2 (R00431, EC 4.1.1.32). Catalysed by phosphoenolpyruvate carboxykinase (GTP): EKL02_02520.
* Oxaloacetate => Phosphoenolpyruvate. ITP + Oxaloacetate <=> IDP + Phosphoenolpyruvate + CO2 (R00726, EC 4.1.1.32). Catalysed by phosphoenolpyruvate carboxykinase (GTP): EKL02_02520.

Compounds on the reference map, across all species:
Pyruvate; Acetyl-CoA; 2-Oxoglutarate; Oxaloacetate; Succinate; Thiamin diphosphate; Phosphoenolpyruvate; Succinyl-CoA; Fumarate; (S)-Malate; Citrate; Isocitrate; cis-Aconitate; 2-(alpha-Hydroxyethyl)thiamine diphosphate; Oxalosuccinate; 3-Carboxy-1-hydroxypropyl-ThPP; Enzyme N6-(lipoyl)lysine; Enzyme N6-(dihydrolipoyl)lysine; [Dihydrolipoyllysine-residue succinyltransferase] S-succinyldihydrolipoyllysine; [Dihydrolipoyllysine-residue acetyltransferase] S-acetyldihydrolipoyllysine

Modules complete in this genome:
* Citrate cycle, first carbon oxidation, oxaloacetate => 2-oxoglutarate (M00010)
* Citrate cycle, second carbon oxidation, 2-oxoglutarate => oxaloacetate (M00011)
* Gluconeogenesis, oxaloacetate => fructose-6P (M00003)
* Citrate cycle (TCA cycle, Krebs cycle) (M00009)
* Pyruvate oxidation, pyruvate => acetyl-CoA (M00307)
* Methylcitrate cycle (M00982)

Related pathways:
* Glycolysis / Gluconeogenesis; Ascorbate and aldarate metabolism; Fatty acid biosynthesis; Fatty acid degradation; Oxidative phosphorylation; Arginine biosynthesis; Alanine, aspartate and glutamate metabolism; Valine, leucine and isoleucine degradation; Tyrosine metabolism; D-Amino acid metabolism; Glyoxylate and dicarboxylate metabolism
